# Pyrimidine metabolism - Staphylococcus aureus subsp. aureus JKD6159 (CA-MRSA)
KEGG pathway suj00240
Organism: Staphylococcus aureus subsp. aureus JKD6159 (CA-MRSA) (Prokaryotes > Bacteria > Bacilli > Staphylococcus)
The steps and any description are KEGG's general ones. This genome's genes are matched to them by orthology.
Class: Metabolism > Nucleotide metabolism

[Pyrimidine ribonucleotide biosynthesis, UMP => UDP/UTP,CDP/CTP (module M00052, complete in this genome)]
1. UMP <=> UDP. ATP + UMP <=> ADP + UDP (R00158, EC 2.7.4.22). Catalysed by uridylate kinase: pyrH (SAA6159_01113).
2. UDP <=> UTP. ATP + UDP <=> ADP + UTP (R00156, EC 2.7.4.6). Catalysed by nucleoside-diphosphate kinase: ndk (SAA6159_01333).
3. UTP => CTP. ATP + UTP + Ammonia <=> ADP + Orthophosphate + CTP (R00571, EC 6.3.4.2). Catalysed by CTP synthase: SAA6159_02041. Alternatively: ATP + UTP + L-Glutamine + H2O <=> ADP + Orthophosphate + CTP + L-Glutamate (R00573, EC 6.3.4.2). Catalysed by CTP synthase: SAA6159_02041.
4. CTP <=> CDP. ATP + CDP <=> ADP + CTP (R00570, EC 2.7.4.6). Catalysed by nucleoside-diphosphate kinase: ndk.

[Deoxyribonucleotide biosynthesis, ADP/GDP/CDP/UDP => dATP/dGTP/dCTP/dUTP (module M00053, complete in this genome)]
1. ADP => dADP. dADP + Thioredoxin disulfide + H2O <=> Thioredoxin + ADP (R02017, EC 1.17.4.1). Catalysed by ribonucleoside-diphosphate reductase alpha chain: nrdE (SAA6159_00686); ribonucleoside-diphosphate reductase beta chain: nrdF (SAA6159_00687).
2. dADP => dATP. ATP + dADP <=> ADP + dATP (R01137, EC 2.7.4.6). Catalysed by nucleoside-diphosphate kinase: ndk.
3. New starting compound: GDP => dGDP. dGDP + Thioredoxin disulfide + H2O <=> GDP + Thioredoxin (R02019, EC 1.17.4.1). Catalysed by ribonucleoside-diphosphate reductase alpha chain: nrdE; ribonucleoside-diphosphate reductase beta chain: nrdF.
4. dGDP => dGTP. ATP + dGDP <=> ADP + dGTP (R01857, EC 2.7.4.6). Catalysed by nucleoside-diphosphate kinase: ndk.
5. New starting compound: CDP => dCDP. dCDP + Thioredoxin disulfide + H2O <=> Thioredoxin + CDP (R02024, EC 1.17.4.1). Catalysed by ribonucleoside-diphosphate reductase alpha chain: nrdE; ribonucleoside-diphosphate reductase beta chain: nrdF.
6. dCDP <=> dCTP. ATP + dCDP <=> ADP + dCTP (R02326, EC 2.7.4.6). Catalysed by nucleoside-diphosphate kinase: ndk.
7. New starting compound: UDP => dUDP. dUDP + Thioredoxin disulfide + H2O <=> Thioredoxin + UDP (R02018, EC 1.17.4.1). Catalysed by ribonucleoside-diphosphate reductase alpha chain: nrdE; ribonucleoside-diphosphate reductase beta chain: nrdF.
8. dUDP <=> dUTP. ATP + dUDP <=> ADP + dUTP (R02331, EC 2.7.4.6). Catalysed by nucleoside-diphosphate kinase: ndk.

[De novo pyrimidine biosynthesis, glutamine (+ PRPP) => UMP (module M00051, partly present)]
1. L-Glutamine => Carbamoyl phosphate. 2 ATP + L-Glutamine + HCO3- + H2O <=> 2 ADP + Orthophosphate + L-Glutamate + Carbamoyl phosphate (R00575, EC 6.3.5.5). Catalysed by carbamoyl-phosphate synthase large subunit: carB (SAA6159_01056); carbamoyl-phosphate synthase small subunit: SAA6159_01055.
2. Carbamoyl phosphate => N-Carbamoyl-L-aspartate. Carbamoyl phosphate + L-Aspartate <=> Orthophosphate + N-Carbamoyl-L-aspartate (R01397, EC 2.1.3.2). Catalysed by aspartate carbamoyltransferase catalytic subunit: SAA6159_01053.
3. N-Carbamoyl-L-aspartate <=> (S)-Dihydroorotate. (S)-Dihydroorotate + H2O <=> N-Carbamoyl-L-aspartate (R01993, EC 3.5.2.3). Catalysed by dihydroorotase: SAA6159_01054.
4. (S)-Dihydroorotate <=> Orotate. (S)-Dihydroorotate + Fumarate <=> Orotate + Succinate (R01867, EC 1.3.98.1). Catalysed by dihydroorotate dehydrogenase (fumarate): SAA6159_02486.
5. Orotate + 5-Phospho-alpha-D-ribose 1-diphosphate <=> Orotidine 5'-phosphate. Orotidine 5'-phosphate + Diphosphate <=> Orotate + 5-Phospho-alpha-D-ribose 1-diphosphate (R01870, EC 2.4.2.10). Catalysed by orotate phosphoribosyltransferase: pyrE (SAA6159_01058).
6. Orotidine 5'-phosphate => UMP. Orotidine 5'-phosphate <=> UMP + CO2 (R00965, EC 4.1.1.23). Catalysed by orotidine-5'-phosphate decarboxylase: pyrF (SAA6159_01057).

[Pyrimidine deoxyribonucleotide biosynthesis, UDP => dTTP (module M00938, partly present)]
1. UDP => dUDP. Reaction R02018 (nrdE, nrdF), as in step 7 of module M00053.
2. dUDP <=> dUTP. Reaction R02331 (ndk), as in step 8 of module M00053.
3. dUTP => dUMP. Reaction R02100. No gene is listed for this step.
4. dUMP => dTMP. dUMP + 5,10-Methylenetetrahydrofolate <=> Dihydrofolate + dTMP (R02101, EC 2.1.1.45). Catalysed by thymidylate synthase: SAA6159_01294.
5. dTMP => dTDP. ATP + dTMP <=> ADP + dTDP (R02094, EC 2.7.4.9). Catalysed by dTMP kinase: tmk (SAA6159_00433).
6. dTDP <=> dTTP. ATP + dTDP <=> ADP + dTTP (R02093, EC 2.7.4.6). Catalysed by nucleoside-diphosphate kinase: ndk.

[Further reactions]
- Uracil => UMP. UMP + Diphosphate <=> Uracil + 5-Phospho-alpha-D-ribose 1-diphosphate (R00966, EC 2.4.2.9). Catalysed by uracil phosphoribosyltransferase: upp (SAA6159_02026); pyrimidine operon attenuation protein / uracil phosphoribosyltransferase: pyrR (SAA6159_01051).
- Uridine => UMP. ATP + Uridine <=> ADP + UMP (R00964, EC 2.7.1.48). Catalysed by uridine kinase: udk (SAA6159_01544).
- Uracil <=> Pseudouridine 5'-phosphate. Uracil + D-Ribose 5-phosphate <=> Pseudouridine 5'-phosphate + H2O (R01055, EC 4.2.1.70). Catalysed by pseudouridylate synthase: SAA6159_00288.
- Uridine => UMP. UTP + Uridine <=> UDP + UMP (R00967). Catalysed by uridine kinase: udk.
- Uridine => UMP. GTP + Uridine <=> GDP + UMP (R00968, EC 2.7.1.48). Catalysed by uridine kinase: udk.
- Uridine => UMP. ITP + Uridine <=> IDP + UMP (R00970). Catalysed by uridine kinase: udk.
- Uridine <=> Uracil. Uridine + Orthophosphate <=> Uracil + alpha-D-Ribose 1-phosphate (R01876, EC 2.4.2.2). Catalysed by pyrimidine-nucleoside phosphorylase: SAA6159_02050.
- Uridine => UMP. dGTP + Uridine <=> dGDP + UMP (R01880). Catalysed by uridine kinase: udk.
- Uridine => UMP. dTTP + Uridine <=> dTDP + UMP (R02097). Catalysed by uridine kinase: udk.
- Uridine => UMP. dCTP + Uridine <=> dCDP + UMP (R02327). Catalysed by uridine kinase: udk.
- Uridine => UMP. dUTP + Uridine <=> dUDP + UMP (R02332). Catalysed by uridine kinase: udk.
- dUMP => dUDP. ATP + dUMP <=> ADP + dUDP (R02098, EC 2.7.4.9). Catalysed by dTMP kinase: tmk.
- Deoxyuridine => dUMP. ATP + Deoxyuridine <=> ADP + dUMP (R02099, EC 2.7.1.21). Catalysed by thymidine kinase: SAA6159_02033.
- Deoxyuridine <=> Uracil. Deoxyuridine + Orthophosphate <=> Uracil + 2-Deoxy-D-ribose 1-phosphate (R02484, EC 2.4.2.2). Catalysed by pyrimidine-nucleoside phosphorylase: SAA6159_02050.
- Thymidine => dTMP. ATP + Thymidine <=> ADP + dTMP (R01567, EC 2.7.1.21). Catalysed by thymidine kinase: SAA6159_02033.
- Thymidine <=> Thymine + 2-Deoxy-D-ribose 1-phosphate. Thymidine + Orthophosphate <=> Thymine + 2-Deoxy-D-ribose 1-phosphate (R01570, EC 2.4.2.2). Catalysed by pyrimidine-nucleoside phosphorylase: SAA6159_02050.
- UTP => dUTP. UTP + Formate <=> dUTP + CO2 + H2O (R11635, EC 1.1.98.6). Catalysed by ribonucleoside-triphosphate reductase (formate): nrdD (SAA6159_02513).
- Cytosine <=> Cytidine. Cytidine + Orthophosphate <=> Cytosine + alpha-D-Ribose 1-phosphate (R02296, EC 2.4.2.2). Catalysed by pyrimidine-nucleoside phosphorylase: SAA6159_02050.
- Cytidine => CMP. ATP + Cytidine <=> ADP + CMP (R00513, EC 2.7.1.48). Catalysed by uridine kinase: udk.
- Cytidine => CMP. UTP + Cytidine <=> UDP + CMP (R00516). Catalysed by uridine kinase: udk.
- CMP <=> CDP. ATP + CMP <=> ADP + CDP (R00512, EC 2.7.4.25). Catalysed by CMP/dCMP kinase: cmk (SAA6159_01341).
- dCMP => dUMP. dCMP + H2O <=> dUMP + Ammonia (R01663, EC 3.5.4.12). Catalysed by dCMP deaminase: SAA6159_01524.
- Deoxycytidine => dCMP. ATP + Deoxycytidine <=> ADP + dCMP (R01666, EC 2.7.1.74). Catalysed by deoxyadenosine/deoxycytidine kinase: SAA6159_00510.
- dCMP <=> dCDP. ATP + dCMP <=> ADP + dCDP (R01665, EC 2.7.4.25). Catalysed by CMP/dCMP kinase: cmk.
- 2'-Deoxy-5-hydroxymethylcytidine-5'-diphosphate => 2'-Deoxy-5-hydroxymethylcytidine-5'-triphosphate. 2'-Deoxy-5-hydroxymethylcytidine-5'-diphosphate + ATP <=> 2'-Deoxy-5-hydroxymethylcytidine-5'-triphosphate + ADP (R00139, EC 2.7.4.6). Catalysed by nucleoside-diphosphate kinase: ndk.
- Deoxycytidine => Deoxyuridine. Deoxycytidine + H2O <=> Deoxyuridine + Ammonia (R02485, EC 3.5.4.5). Catalysed by cytidine deaminase: cdd (SAA6159_01503).
- Cytidine => CMP. GTP + Cytidine <=> GDP + CMP (R00517, EC 2.7.1.48). Catalysed by uridine kinase: udk.
- Cytidine => CMP. dATP + Cytidine <=> dADP + CMP (R01548). Catalysed by uridine kinase: udk.
- Cytidine => Uridine. Cytidine + H2O <=> Uridine + Ammonia (R01878, EC 3.5.4.5). Catalysed by cytidine deaminase: cdd.
- Cytidine => CMP. dGTP + Cytidine <=> dGDP + CMP (R02091). Catalysed by uridine kinase: udk.
- Cytidine => CMP. dCTP + Cytidine <=> dCDP + CMP (R02371). Catalysed by uridine kinase: udk.
- Cytidine => CMP. dUTP + Cytidine <=> dUDP + CMP (R02372). Catalysed by uridine kinase: udk.
- CTP => dCTP. CTP + Formate <=> dCTP + CO2 + H2O (R11636, EC 1.1.98.6). Catalysed by ribonucleoside-triphosphate reductase (formate): nrdD.
- 2',3'-Cyclic UMP => 3'-UMP. 2',3'-Cyclic UMP + H2O <=> 3'-UMP (R03538, EC 3.1.4.16). Catalysed by 2',3'-cyclic-nucleotide 2'-phosphodiesterase / 3'-nucleotidase: SAA6159_00128; 2',3'-cyclic-nucleotide 2'-phosphodiesterase: SAA6159_01143.
- 3'-UMP => Uridine. 3'-UMP + H2O <=> Uridine + Orthophosphate (R01877, EC 3.1.3.6). Catalysed by 2',3'-cyclic-nucleotide 2'-phosphodiesterase / 3'-nucleotidase: SAA6159_00128.
- 2',3'-Cyclic CMP => 3'-CMP. 2',3'-Cyclic CMP + H2O <=> 3'-CMP (R03929, EC 3.1.4.16). Catalysed by 2',3'-cyclic-nucleotide 2'-phosphodiesterase / 3'-nucleotidase: SAA6159_00128; 2',3'-cyclic-nucleotide 2'-phosphodiesterase: SAA6159_01143.
- 3'-CMP => Cytidine. 3'-CMP + H2O <=> Cytidine + Orthophosphate (R02370, EC 3.1.3.6). Catalysed by 2',3'-cyclic-nucleotide 2'-phosphodiesterase / 3'-nucleotidase: SAA6159_00128.

[Modules complete in this genome]
- Pyrimidine ribonucleotide biosynthesis, UMP => UDP/UTP,CDP/CTP (M00052)
- Deoxyribonucleotide biosynthesis, ADP/GDP/CDP/UDP => dATP/dGTP/dCTP/dUTP (M00053)
